Nitrogen metabolism - Mycobacterium tuberculosis H37Ra
KEGG pathway mra00910
Organism: Mycobacterium tuberculosis H37Ra (Prokaryotes > Bacteria > Actinomycetota > Mycobacterium)
The steps and any description are KEGG's general ones. This genome's genes are matched to them by orthology.
Class: Metabolism > Energy metabolism

The biological process of the nitrogen cycle is a complex interplay among different microorganisms catalyzing different reactions, where nitrogen is found in various oxidation states ranging from +5 in nitrate to -3 in ammonia. The core nitrogen cycle involves four reduction pathways and two oxidation pathways. Nitrogen fixation is the process of reducing atmospheric molecular nitrogen to ammonia, a biologically useful reduced form incorporated into amino acids and other vital compounds. The ability of fixing atmospheric nitrogen by the nitrogenase enzyme complex is present in restricted prokaryotes (diazotrophs). The other reduction pathways are assimilatory nitrate reduction and dissimilatory nitrate reduction both for conversion to ammonia, and denitrification. Denitrification is a respiration in which nitrate or nitrite is reduced as a terminal electron acceptor under low oxygen or anoxic conditions, producing gaseous nitrogen compounds (N2, NO and N2O) to the atmosphere. The two oxidation pathways are nitrification and anaerobic ammonium oxidation (anammox). Nitrification is the oxidation of ammonia (NH3) with oxygen into nitrite followed by the oxidation of nitrite into nitrate. The first step is performed by ammonia-oxidizing microorganisms (e.g., Nitrosomonas and Nitrosococcus) and the second step by nitrite-oxidizing microorganisms (e.g., Nitrobacter). Anammox is a biochemical process of oxidizing ammonium (NH4+) into dinitrogen gas (N2) using nitrite as an electron acceptor. It occurs in the anammoxosome, a membrane bound compartment inside the cytoplasm, of anammox bacteria (e.g., Planctomycetes).

## Dissimilatory nitrate reduction, nitrate => ammonia (module M00530, complete in this genome)
(1) Nitrate => Nitrite. Nitrite + Acceptor + H2O <=> Nitrate + Reduced acceptor (R00798, EC 1.7.99.-). Catalysed by nitrate reductase / nitrite oxidoreductase, alpha subunit: narG (MRA_1172), narX (MRA_1747); nitrate reductase / nitrite oxidoreductase, beta subunit: narH (MRA_1173); nitrate reductase gamma subunit: narI (MRA_1175). Alternatively: Nitrate + Hydroquinone <=> Nitrite + Quinone + H2O (R09497, EC 1.7.5.1). Catalysed by nitrate reductase / nitrite oxidoreductase, alpha subunit: narG, narX; nitrate reductase / nitrite oxidoreductase, beta subunit: narH; nitrate reductase gamma subunit: narI.
(2) Nitrite => Ammonia. Ammonia + 3 NAD+ + 2 H2O <=> Nitrite + 3 NADH + 3 H+ (R00787, EC 1.7.1.15). Catalysed by nitrite reductase (NADH) large subunit: nirB (MRA_0261); nitrite reductase (NADH) small subunit: nirD (MRA_0262).

## Further reactions
* Ammonia => L-Glutamine. ATP + L-Glutamate + Ammonia <=> ADP + Orthophosphate + L-Glutamine (R00253, EC 6.3.1.2). Catalysed by glutamine synthetase: glnA3 (MRA_1889), glnA1 (MRA_2237), glnA2 (MRA_2239), glnA4 (MRA_2885).
* L-Glutamate <=> Ammonia. L-Glutamate + NAD+ + H2O <=> 2-Oxoglutarate + Ammonia + NADH + H+ (R00243, EC 1.4.1.2). Catalysed by glutamate dehydrogenase: gdh (MRA_2501).
* L-Glutamate <=> Ammonia. L-Glutamate + NADP+ + H2O <=> 2-Oxoglutarate + Ammonia + NADPH + H+ (R00248, EC 1.4.1.13). Catalysed by glutamate synthase (NADPH) large chain: gltB (MRA_3899); glutamate synthase (NADPH) small chain: gltD (MRA_3898).
* L-Glutamine => L-Glutamate. 2 L-Glutamate + NADP+ <=> L-Glutamine + 2-Oxoglutarate + NADPH + H+ (R00114, EC 1.4.1.13). Catalysed by glutamate synthase (NADPH) large chain: gltB; glutamate synthase (NADPH) small chain: gltD.
* CO2 => HCO3-. HCO3- + H+ <=> CO2 + H2O (R10092, EC 4.2.1.1). Catalysed by carbonic anhydrase: MRA_1292, MRA_3314, MRA_3627.
* 2-Nitropropane => Nitrite. Ethylnitronate + Oxygen + Reduced FMN <=> Acetaldehyde + Nitrite + FMN + H2O (R00025, EC 1.13.12.16). Catalysed by nitronate monooxygenase: MRA_0023, MRA_2805.

## Other genes on the map
* narK3 (MRA_0269): integral membrane nitrite extrusion protein NarK3 [K02575]
* narU (MRA_0275): integral membrane nitrite extrusion protein NarU [K02575]
* narK2 (MRA_1748): putative nitrate/nitrite transporter NarK2 [K02575]
* narK1 (MRA_2349): nitrite extrusion protein 1 NarK1 [K02575]

## Modules complete in this genome
* Dissimilatory nitrate reduction, nitrate => ammonia (M00530)
